Diaphorobacter-nitroreducens (paromita98/RECONSTRUCTION-OF-GENOME-SCALE-METABOLIC-MODEL): PWY-8275
Organism: Diaphorobacter nitroreducens
3 reactions.

reaction | equation | compartment | EC | gene rule | PMID
rxn05938_c0: pyruvate ferredoxin oxidoreductase | H+ + CO2 + Acetyl-CoA + 2 Reducedferredoxin <=> Pyruvate + CoA + 2 Oxidizedferredoxin | cytosol | 1.2.7.1, 1.2.7.2 | - | -
rxn10951_c0: PDH2 | 2 H+ + Pyruvate + CoA + FMN => CO2 + Acetyl-CoA + FMNH2 | cytosol | 1.2.7.1, 1.2.7.2 | - | -
rxn05940_c0: 2-oxobutanoate:ferredoxin 2-oxidoreductase (CoA-propionylating) | CoA + 2-Oxobutyrate + 2 Oxidizedferredoxin => H+ + CO2 + Propionyl-CoA + 2 Reducedferredoxin | cytosol | 1.2.7.1, 1.2.7.2 | - | -